Path2Models BMID000000142235: Zeatin biosynthesis
Organism: Escherichia coli (strain B / BL21-DE3)
1 reaction and 1 gene.
The model assigns no subsystems; reactions are grouped by the KEGG pathway of their KEGG reaction, so a group may be only a fragment of its pathway. Arrows are two-way because the pipeline did not curate directions.

reaction | equation | compartment | EC | gene rule | PMID
delta2-isopentenyl-diphosphate:tRNA isopentenyltransferase | Dimethylallyl diphosphate + polynucleotide ⇌ diphosphate(3-) + tRNA containing 6-isopentenyladenosine | intracellular | 2.5.1.75, 2.5.1.8 | B21_04000 | -